Transport, extracellular in an organism or community that the file does not name
Subsystem of SRR9206140.asm1 (Gibbons-Lab/2021_microbiome_course_data), a genome-scale metabolic model of an organism or community that the file does not name. It holds 44 reactions and 31 genes.
The model file names no subsystems; reactions are grouped by the subsystem or pathway that their identifiers have in BiGG, VMH, KEGG or MetaCyc, so a group may be only a fragment of its pathway.

reaction | equation | compartment | EC | gene rule | PMID
L arabinitol transport via passive diffusion | L Arabinitol [extracellular space] <=> L Arabinitol [cytosol] | several | - | - | -
Acetaldehyde reversible transport | Acetaldehyde [extracellular space] <=> Acetaldehyde [cytosol] | several | - | none (spontaneous) | -
L alanine reversible transport via proton symport | L-Alanine [extracellular space] + H+ [extracellular space] => L-Alanine [cytosol] + H+ [cytosol] | several | - | k141_78_6 | -
Alanine-Sodium symporter | L-Alanine [extracellular space] + Sodium [extracellular space] => L-Alanine [cytosol] + Sodium [cytosol] | several | - | k141_78_6 or k141_82_51 | -
L-asparagine transport in via sodium symport | L-Asparagine [extracellular space] + Sodium [extracellular space] => L-Asparagine [cytosol] + Sodium [cytosol] | several | - | k141_82_51 | -
Benzoate transport (diffusion) | Benzoate [extracellular space] <=> Benzoate [cytosol] | several | - | none (spontaneous) | -
CAATPS | ATP [cytosol] + 2 Calcium [cytosol] + H2O [cytosol] => ADP [cytosol] + 2 Calcium [extracellular space] + H+ [extracellular space] + Phosphate [cytosol] | several | - | k141_10_17 | -
CO2 transporter via diffusion | CO2 [extracellular space] <=> CO2 [cytosol] | several | - | none (spontaneous) | -
Deoxyribose transport via ABC system | ATP [cytosol] + Deoxyribose [extracellular space] + H2O [cytosol] => ADP [cytosol] + Deoxyribose [cytosol] + H+ [cytosol] + Phosphate [cytosol] | several | - | k141_95_28 | -
D lactate transport via proton symport | H+ [extracellular space] + D-Lactate [extracellular space] => H+ [cytosol] + D-Lactate [cytosol] | several | - | k141_58_105 | -
Iron  II  transport | Fe2+ [extracellular space] => Fe2+ [cytosol] | several | - | k141_13_12 or k141_45_118 or k141_54_195 or k141_55_11 | -
Glycoaldehydye reversible transport | Glycolaldehyde [extracellular space] <=> Glycolaldehyde [cytosol] | several | - | - | -
D-glucose transport in via proton symport | D-Glucose [extracellular space] + H+ [extracellular space] => D-Glucose [cytosol] + H+ [cytosol] | several | - | k141_0_16 or k141_82_103 | -
Glyceraldehyde facilitated diffusion | D-Glyceraldehyde [extracellular space] <=> D-Glyceraldehyde [cytosol] | several | - | k141_45_45 | -
Glycolate transport via diffusion | Glycolate [extracellular space] <=> Glycolate [cytosol] | several | - | - | -
Glycolate transport via proton symport, reversible | Glycolate [extracellular space] + H+ [extracellular space] => Glycolate [cytosol] + H+ [cytosol] | several | - | k141_58_105 | -
Glycerol transport via channel | Glycerol [cytosol] <=> Glycerol [extracellular space] | several | - | k141_45_45 or k141_89_6 | -
Glycine reversible transport via proton symport | Glycine [extracellular space] + H+ [extracellular space] => Glycine [cytosol] + H+ [cytosol] | several | - | k141_78_6 | -
Glycine transport via sodium symport | Glycine [extracellular space] + Sodium [extracellular space] => Glycine [cytosol] + Sodium [cytosol] | several | - | k141_82_51 | -
Guanine transport | Guanine [extracellular space] <=> Guanine [cytosol] | several | - | k141_96_35 | -
H2O transport via diffusion | H2O [extracellular space] <=> H2O [cytosol] | several | - | k141_0_16 or k141_27_101 or k141_45_45 or k141_89_6 (can also be spontaneous) | -
Potassium reversible transport  via proton symport | H+ [extracellular space] + Potassium [extracellular space] => H+ [cytosol] + Potassium [cytosol] | several | - | k141_19_15 or (k141_19_15 and k141_79_46) | -
Lactose transport via proton symport | H+ [extracellular space] + Lactose [extracellular space] => H+ [cytosol] + Lactose [cytosol] | several | - | - | -
L lactate reversible transport via proton symport | H+ [extracellular space] + L-Lactate [extracellular space] => H+ [cytosol] + L-Lactate [cytosol] | several | - | k141_58_105 | -
D mannose transport in via proton symport | H+ [extracellular space] + D-Mannose [extracellular space] => H+ [cytosol] + D-Mannose [cytosol] | several | - | k141_85_1 or k141_88_1 | -
Sodium transport (uniport) | Sodium [extracellular space] => Sodium [cytosol] | several | - | k141_0_16 or k141_0_5 | -
Sodium proton antiporter  HNA is 11 | H+ [extracellular space] + Sodium [cytosol] => H+ [cytosol] + Sodium [extracellular space] | several | - | k141_150_7 or k141_62_42 or k141_68_15 | -
Ammonia reversible transport | Ammonium [extracellular space] <=> Ammonium [cytosol] | several | - | k141_79_39 | -
NO transport (diffusion) | Nitric oxide [extracellular space] <=> Nitric oxide [cytosol] | several | - | - | -
Octadecenoate  n C181  transport in via uniport | Octadecenoate (n-C18:1) [extracellular space] <=> Octadecenoate (n-C18:1) [cytosol] | several | - | - | -
Phenylacetaldehyde transport  extracellular | Phenylacetaldehyde [cytosol] <=> Phenylacetaldehyde [extracellular space] | several | - | - | -
Heme transport | Protoheme [extracellular space] <=> Protoheme [cytosol] | several | - | - | -
Phosphate reversible transport via symport | H+ [extracellular space] + Phosphate [extracellular space] => H+ [cytosol] + Phosphate [cytosol] | several | - | k141_19_45 | -
Pantothenate reversible transport via proton symport | H+ [extracellular space] + (R)-Pantothenate [extracellular space] => H+ [cytosol] + (R)-Pantothenate [cytosol] | several | - | k141_93_10 | -
L proline reversible transport via proton symport | H+ [extracellular space] + L-Proline [extracellular space] => H+ [cytosol] + L-Proline [cytosol] | several | - | k141_30_8 | -
Na+/Proline-L symporter | Sodium [extracellular space] + L-Proline [extracellular space] => Sodium [cytosol] + L-Proline [cytosol] | several | - | k141_0_5 | -
Putrescine/ornithine antiporter | Ornithine [cytosol] + Putrescine [extracellular space] <=> Ornithine [extracellular space] + Putrescine [cytosol] | several | - | - | -
Pyridoxine transport via diffusion | Pyridoxine [extracellular space] <=> Pyridoxine [cytosol] | several | - | - | -
Spermidine transport in via proton antiport | H+ [extracellular space] + Spermidine [cytosol] => H+ [cytosol] + Spermidine [extracellular space] | several | - | - | -
Succinate transport via proton symport | H+ [extracellular space] + Succinate [extracellular space] => H+ [cytosol] + Succinate [cytosol] | several | - | k141_92_19 | -
Thymine reversible transport via facilated diffusion | Thymine [extracellular space] <=> Thymine [cytosol] | several | - | k141_96_35 | -
Uracil transport via facilated diffusion | Uracil [extracellular space] <=> Uracil [cytosol] | several | - | k141_76_16 or k141_96_35 | -
Urea transport via facilitate diffusion | Urea [extracellular space] <=> Urea [cytosol] | several | - | k141_0_16 or k141_0_5 or k141_24_94 or k141_45_45 | -
D xylose reversible transport | D-Xylose [extracellular space] <=> D-Xylose [cytosol] | several | - | k141_88_1 or k141_93_109 | -

Genes: k141_78_6, k141_82_51, k141_10_17, k141_95_28, k141_58_105, k141_13_12, k141_45_118, k141_54_195, k141_55_11, k141_0_16, k141_82_103, k141_45_45, k141_89_6, k141_96_35, k141_27_101, k141_19_15, k141_79_46, k141_85_1, k141_88_1, k141_0_5, k141_150_7, k141_62_42, k141_68_15, k141_79_39, k141_19_45, k141_93_10, k141_30_8, k141_92_19, k141_76_16, k141_24_94, k141_93_109